Propanoate metabolism in Streptococcus pneumoniae GA47281
Subsystem of AGORA2 Streptococcus pneumoniae GA47281, a genome-scale metabolic model of Streptococcus pneumoniae GA47281, version 2.01. It holds 3 reactions and 4 genes.

1. 2-Oxobutanoate formate lyase (OBTFL), EC 2.3.1.54
   2-Oxobutanoate + CoA => Formate + Propanoyl-CoA  (cytosol)
   Genes: SPAR90_RS05585 or SPAR90_RS04660
   MetaNetX MNXR3938

2. Phosphate acetyltransferase (PTA2), EC 2.3.1.8
   phosphate + Propanoyl-CoA => CoA + Propanoyl phosphate  (cytosol)
   Genes: SPAR90_RS08540
   MetaNetX MNXR4501

3. Propionate kinase (PPAKr), EC 2.7.2.1
   ADP + Propanoyl phosphate <=> ATP + Propionate  (cytosol)
   Genes: SPAR90_RS12990
   MetaNetX MNXR4375

Genes: SPAR90_RS05585, SPAR90_RS04660, SPAR90_RS12990, SPAR90_RS08540